One subsystem of filtered-Reactions.tbl (DriesClose/Validation-PaRMMoSaHN), a genome-scale metabolic model of an organism or community that the file does not name: 3 reactions and 2 genes.

reaction | equation | compartment | EC | gene rule | PMID
GTP 7,8-8,9-dihydrolase (diphosphate-forming) | 3 H2O + GTP -> PPi + 3 H+ + Formate + 2,5-Diamino-6-(5'-phosphoribosylamino)-4-pyrimidineone | cytosol | 3.5.4.25 | KDHFCO_07945 | -
ATP:2-amino-4-hydroxy-6-hydroxymethyl-7,8-dihydropteridine 6'-pyrophosphotransferase | ATP + 6-hydroxymethyl dihydropterin -> H+ + AMP + 2-Amino-4-hydroxy-6-hydroxymethyl-7-8-dihydropteridinediphosphate | cytosol | 2.7.6.3 | KDHFCO_07010 | -
2-amino-4-hydroxy-6-hydroxymethyldihydropteridine diphosphokinase | ATP + 2-amino-6-[1-hydroxyethyl]-7-methyl-7,8-dihydropterin -> 2 H+ + AMP + [1-(2-amino-7-methyl-4-oxo-7,8-dihydro-3H-pteridin-6-yl)]ethyl diphosphate | cytosol | 2.7.6.3 | KDHFCO_07010 | -

Genes: KDHFCO_07945, KDHFCO_07010

Subsystem: 6-hydroxymethyl-dihydropterin diphosphate biosynthesis III (Chlamydia)